Acarbose and validamycin biosynthesis - Oceanimonas sp. AH20CE76
KEGG pathway ocj00525
Organism: Oceanimonas sp. AH20CE76 (Prokaryotes > Bacteria > other Gammaproteobacteria > Oceanimonas)
The steps and any description are KEGG's general ones. This genome's genes are matched to them by orthology.
Only part of this genome's gene assignments is listed here.
Class: Metabolism > Biosynthesis of other secondary metabolites

Reactions
dTDP-glucose => dTDP-4-oxo-6-deoxy-D-glucose. dTDP-glucose <=> dTDP-4-oxo-6-deoxy-D-glucose + H2O (R06513, EC 4.2.1.46). Catalysed by dTDP-glucose 4,6-dehydratase: rfbB (N2M06_03780).
